Galactose metabolism in Escherichia coli 536
Subsystem of AGORA2 Escherichia coli 536, a genome-scale metabolic model of Escherichia coli 536, version 2.01. It holds 13 reactions and 23 genes.

1. galactose-6-phosphate isomerase, EC 5.3.1.26
   6-Phospho-D-galactose ⇌ D-Tagatose 6-phosphate  (cytosol)
   Genes: ECP_RS00325 or WP_000151734.1
   MetaNetX MNXR55526

2. galactonate dehydratase, EC 4.2.1.6
   D-Galactonate → 2-Dehydro-3-deoxy-D-galactonate + Water  (cytosol)
   Genes: ECP_RS19770 or ECP_RS19770
   MetaNetX MNXR2500

3. 2-dehydro-3-deoxygalactonokinase, EC 2.7.1.58
   2-Dehydro-3-deoxy-D-galactonate + ATP → 2-Dehydro-3-deoxy-D-galactonate 6-phosphate + ADP + proton  (cytosol)
   Genes: ECP_RS19780 or ECP_RS20570
   MetaNetX MNXR33792

4. 2-dehydro-3-deoxy-6-phosphogalactonate aldolase, EC 4.1.2.21
   2-Dehydro-3-deoxy-D-galactonate 6-phosphate ⇌ Glyceraldehyde 3-phosphate + Pyruvate  (cytosol)
   Genes: (ECP_RS19775 or ECP_RS20565) or ECP_RS16065
   MetaNetX MNXR55208

5. Tagatose-bisphosphate aldolase, EC 4.1.2.40
   D-Tagatose 1,6-biphosphate ⇌ Dihydroxyacetone phosphate + Glyceraldehyde 3-phosphate  (cytosol)
   Genes: ECP_RS16455
   MetaNetX MNXR51075

6. 3-Ketolactose galactohydrolase
   3-Ketolactose + Water ⇌ 3-Keto-beta-D-galactose + beta D-glucose  (cytosol)
   Genes: WP_000177876.1 or ECP_RS02085

7. b-galactosidase, EC 3.2.1.23
   Water + Lactose → D-Galactose + D-glucose  (cytosol)
   Genes: (ECP_RS02085 or WP_000177876.1) or (ECP_RS02085 or WP_000177876.1)
   MetaNetX MNXR93705

8. Galactokinase, EC 2.7.1.6
   ATP + D-Galactose → ADP + D-galactopyranose 1-phosphate + proton  (cytosol)
   Genes: WP_000053414.1 or ECP_RS03865
   MetaNetX MNXR32659

9. Galactose-1-Phosphate Uridylyltransferase, EC 2.7.7.10, 2.7.7.64
   D-galactopyranose 1-phosphate + proton + UTP ⇌ Diphosphate + UDP-D-galactose(2-)  (cytosol)
   Genes: ECP_RS03870 or WP_000191504.1
   Rhea 14212; KEGG R00502; MetaNetX MNXR100014

10. UDPglucose 4-Epimerase, EC 5.1.3.2
   UDPglucose ⇌ UDP-D-galactose(2-)  (cytosol)
   Genes: ECP_RS10575 or ECP_RS03875 or WP_001265443.1
   KEGG R00291; MetaNetX MNXR105057

11. UDPglucose-Hexose-1-Phosphate Uridylyltransferase, EC 2.7.7.12
   D-galactopyranose 1-phosphate + UDPglucose ⇌ D-Glucose 1-phosphate + UDP-D-galactose(2-)  (cytosol)
   KEGG R00955; MetaNetX MNXR105090

12. UTP-Glucose-1-Phosphate Uridylyltransferase, EC 2.7.7.9
   D-Glucose 1-phosphate + proton + UTP ⇌ Diphosphate + UDPglucose  (cytosol)
   Genes: WP_000718995.1 or ECP_RS10605 or ECP_RS06520 or WP_000183060.1
   MetaNetX MNXR69105

13. 1,4-Lactone hydroxyacylhydrolase
   1,4-Lactone + Water ⇌ 4-Hydroxyacid + proton  (cytosol)
   Genes: WP_000635527.1